1596.253 (emmamglass/ProbioticsAndWomensHealth): Selenocompound metabolism
Organism: Lactobacillus gasseri
5 reactions and 15 genes.
The model file names no subsystems; reactions are grouped by the subsystem or pathway that their identifiers have in BiGG, VMH, KEGG or MetaCyc, so a group may be only a fragment of its pathway.
Gene identifiers with a prefix, such as elb:VO54_00427, appear to be sequence matches in KEGG and can belong to other species.

reaction | equation | compartment | EC | gene rule | PMID
Hydrogen selenide:NADP+ oxidoreductase | Selenite + 3 NADPH + 4 H+ ⇌ Selenide + 3 H2O + 3 NADP | cytosol | 1.8.1.-, 1.8.1.9 | elb:VO54_00427 or aalg:AREALGSMS7_00859 or lga:LGAS_1325 or goq:ACH46_10195 | -
methaneselenol:NADP+ oxidoreductase | Methylselenic acid + 2 NADPH + 3 H+ ⇌ Methaneselenol + 2 H2O + 2 NADP | cytosol | 1.8.1.9 | elb:VO54_00427 or aalg:AREALGSMS7_00859 or lga:LGAS_1325 or goq:ACH46_10195 | -
ATP:selenate adenylyltransferase | Selenate + ATP ⇌ Adenylylselenate + PPi | cytosol | 2.7.7.4 | ttm:Tthe_1587 or gxl:H845_1736 or rpe:RPE_1761 or age:AA314_06455 or aar:Acear_2132 or fer:FNB15_04195 or brs:S23_10390 | -
Selenocystathionine L-homocysteine-lyase (deaminating) | Selenocystathionine + H2O ⇌ Selenohomocysteine + NH3 + Pyruvate | cytosol | 4.4.1.8 | lpw:LpgJCM5343_12630 or fpe:Ferpe_0257 | -
5-methyltetrahydropteroyltri-L-glutamate:L-selenohomocysteine Se-methyltransferase | 5-Methyltetrahydropteroyltri-L-glutamate + Selenohomocysteine ⇌ Selenomethionine + Tetrahydropteroyltri-L-glutamate | cytosol | 2.1.1.13, 2.1.1.14 | lga:LGAS_1661 or daa:AKL17_2636 | -

Genes: elb:VO54_00427, aalg:AREALGSMS7_00859, lga:LGAS_1325, goq:ACH46_10195, ttm:Tthe_1587, gxl:H845_1736, rpe:RPE_1761, age:AA314_06455, aar:Acear_2132, fer:FNB15_04195, brs:S23_10390, lpw:LpgJCM5343_12630, fpe:Ferpe_0257, lga:LGAS_1661, daa:AKL17_2636